Pseudomonas_E_qingdaonensis_S5_bc5_testmultiplegenomes (TheMEMOLab/SalmonMicrobialGenomeAtlas_SMGA): Pentose phosphate pathway
Organism: an organism or community that the file does not name
15 reactions and 20 genes.
The model file names no subsystems; reactions are grouped by the subsystem or pathway that their identifiers have in BiGG, VMH, KEGG or MetaCyc, so a group may be only a fragment of its pathway.

1. ATP D ribose 5 phosphotransferase, EC 2.7.1.15
   ATP + D-Ribose -> H+ + ADP + Alpha-D-Ribose 5-phosphate  (cytosol)
   Genes: Pseudomonas_E_qingdaonensis_S5_bc5__testmultiplegenomes.RAST.CDS.3008

2. ATP D ribose 5 phosphate diphosphotransferase, EC 2.7.6.1
   ATP + Alpha-D-Ribose 5-phosphate <-> H+ + AMP + 5-Phospho-alpha-D-ribose 1-diphosphate  (cytosol)
   Genes: Pseudomonas_E_qingdaonensis_S5_bc5__testmultiplegenomes.RAST.CDS.6236

3. D ribose 5 phosphate aldose ketose isomerase, EC 5.3.1.6
   Alpha-D-Ribose 5-phosphate <-> D-Ribulose 5-phosphate  (cytosol)
   Genes: Pseudomonas_E_qingdaonensis_S5_bc5__testmultiplegenomes.RAST.CDS.4871

4. D Ribulose 5 phosphate 3 epimerase, EC 5.1.3.1
   D-Ribulose 5-phosphate <-> D-Xylulose 5-phosphate  (cytosol)
   Genes: Pseudomonas_E_qingdaonensis_S5_bc5__testmultiplegenomes.RAST.CDS.2575 or Pseudomonas_E_qingdaonensis_S5_bc5__testmultiplegenomes.RAST.CDS.4596

5. Sedoheptulose 7 phosphate D glyceraldehyde 3 phosphate glycolaldehyde transferase, EC 2.2.1.1
   Glyceraldehyde 3-phosphate + Sedoheptulose 7-phosphate <-> Alpha-D-Ribose 5-phosphate + D-Xylulose 5-phosphate  (cytosol)
   Genes: Pseudomonas_E_qingdaonensis_S5_bc5__testmultiplegenomes.RAST.CDS.5784 or Pseudomonas_E_qingdaonensis_S5_bc5__testmultiplegenomes.RAST.CDS.5785 or Pseudomonas_E_qingdaonensis_S5_bc5__testmultiplegenomes.RAST.CDS.5783

6. ATP D Gluconate 6 phosphotransferase, EC 2.7.1.12
   ATP + D-Gluconate -> H+ + ADP + 6-Phospho-D-gluconate  (cytosol)
   Genes: Pseudomonas_E_qingdaonensis_S5_bc5__testmultiplegenomes.RAST.CDS.2197 or Pseudomonas_E_qingdaonensis_S5_bc5__testmultiplegenomes.RAST.CDS.2198

7. 6 phospho D gluconate NADP plus 2 oxidoreductase decarboxylating, EC 1.1.1.351, 1.1.1.44
   NADP+ + 6-Phospho-D-gluconate -> CO2 + NADPH + D-Ribulose 5-phosphate  (cytosol)
   Genes: (Pseudomonas_E_qingdaonensis_S5_bc5__testmultiplegenomes.RAST.CDS.2605 or Pseudomonas_E_qingdaonensis_S5_bc5__testmultiplegenomes.RAST.CDS.2606) or (Pseudomonas_E_qingdaonensis_S5_bc5__testmultiplegenomes.RAST.CDS.2605 or Pseudomonas_E_qingdaonensis_S5_bc5__testmultiplegenomes.RAST.CDS.2606)

8. 6 Phospho D gluconate hydro lyase2 dehydro 3 deoxy 6 phospho D gluconate forming, EC 4.2.1.12
   6-Phospho-D-gluconate -> H2O + 2-Dehydro-3-deoxy-D-gluconate 6-phosphate  (cytosol)
   Genes: Pseudomonas_E_qingdaonensis_S5_bc5__testmultiplegenomes.RAST.CDS.275

9. 2 dehydro 3 deoxy D gluconate 6 phosphate D glyceraldehyde 3 phosphate lyase, EC 4.1.2.-, 4.1.2.14
   2-Dehydro-3-deoxy-D-gluconate 6-phosphate -> Pyruvate + Glyceraldehyde 3-phosphate  (cytosol)
   Genes: Pseudomonas_E_qingdaonensis_S5_bc5__testmultiplegenomes.RAST.CDS.292

10. sedoheptulose 7 phosphate D glyceraldehyde 3 phosphate glyceronetransferase, EC 2.2.1.2
   Glyceraldehyde 3-phosphate + Sedoheptulose 7-phosphate <-> D-Fructose 6-phosphate + D-Erythrose 4-phosphate  (cytosol)
   Genes: Pseudomonas_E_qingdaonensis_S5_bc5__testmultiplegenomes.RAST.CDS.3117

11. 6 Phospho D gluconate hydro lyase2 dehydro 3 deoxy 6 phospho D gluconate forming, EC 4.2.1.12
   6-Phospho-D-gluconate -> H2O + 2-Dehydro-3-deoxy-D-galactonate 6-phosphate  (cytosol)
   Genes: Pseudomonas_E_qingdaonensis_S5_bc5__testmultiplegenomes.RAST.CDS.275

12. 6 Phospho D glucono 1 5 lactone lactonohydrolase, EC 3.1.1.31
   H2O + 6-phospho-D-glucono-1,5-lactone -> H+ + 6-Phospho-D-gluconate  (cytosol)
   Genes: Pseudomonas_E_qingdaonensis_S5_bc5__testmultiplegenomes.RAST.CDS.291 or Pseudomonas_E_qingdaonensis_S5_bc5__testmultiplegenomes.RAST.CDS.3249

13. R02750, EC 2.7.1.15
   H+ + ADP + 2-Deoxy-D-ribose 5-phosphate <-> ATP + Deoxyribose  (cytosol)
   Genes: Pseudomonas_E_qingdaonensis_S5_bc5__testmultiplegenomes.RAST.CDS.3008

14. ATP ribose 1 5 bisphosphate phosphotransferase, EC 2.7.4.23
   ATP + D-Ribose 1,5-bisphosphate -> H+ + ADP + 5-Phospho-alpha-D-ribose 1-diphosphate  (cytosol)
   Genes: Pseudomonas_E_qingdaonensis_S5_bc5__testmultiplegenomes.RAST.CDS.863

15. ATP R glycerate 2 phosphotransferase, EC 2.7.1.-, 2.7.1.165, 2.7.1.31
   ATP + glyc_R -> H+ + ADP + D-Glycerate 2-phosphate  (cytosol)
   Genes: Pseudomonas_E_qingdaonensis_S5_bc5__testmultiplegenomes.RAST.CDS.1004 or Pseudomonas_E_qingdaonensis_S5_bc5__testmultiplegenomes.RAST.CDS.1003